Lactobacillus vini DSM 20605 (Tjmoutinho/Lactobacillus): Cysteine and methionine metabolism
Organism: Liquorilactobacillus vini DSM 20605
13 reactions and 14 genes.
The model file names no subsystems; reactions are grouped by the subsystem or pathway that their identifiers have in BiGG, VMH, KEGG or MetaCyc, so a group may be only a fragment of its pathway.

reaction | equation | compartment | EC | gene rule | PMID
Methylthioadenosine methylthioribohydrolase | H2O + 5-Methylthioadenosine <-> Adenine + 5-Methylthio-D-ribose | cytosol | 3.2.2.16, 3.2.2.9 | 1133569_._3_._peg_._757 and 1133569_._3_._peg_._757 | -
S-Adenosyl-L-homocysteine homocysteinylribohydrolase | H2O + S-Adenosyl-homocysteine <-> Adenine + S-Ribosylhomocysteine | cytosol | 3.2.2.9 | 1133569_._3_._peg_._757 and 1133569_._3_._peg_._757 | -
Acetyl-CoA:L-homoserine O-acetyltransferase | Acetyl-CoA + L-Homoserine -> CoA + O-Acetyl-L-homoserine | cytosol | 2.3.1.31 | 1133569_._3_._peg_._1250 | -
O-acetyl-L-homoserine acetate-lyase (L-homocysteine forming) | H2S2O3 + O-Acetyl-L-homoserine + trdrd -> Acetate + H+ + Sulfite + Homocysteine + trdox | cytosol | - | 1133569_._3_._peg_._1065 | -
S-Adenosyl-L-methionine:L-homocysteine S-methyltransferase | S-Adenosyl-L-methionine + Homocysteine -> S-Adenosyl-homocysteine + L-Methionine + H+ | cytosol | 2.1.1.10 | 1133569_._3_._peg_._1361 | -
ATP:L-methionine S-adenosyltransferase | H2O + ATP + L-Methionine -> Phosphate + PPi + S-Adenosyl-L-methionine + H+ | cytosol | 2.5.1.6 | 1133569_._3_._peg_._686 | -
2-keto-4-methylthiobutyrate transamination | L-Glutamate + 4-methylthio 2-oxobutyrate <-> 2-Oxoglutarate + L-Methionine | cytosol | 2.6.1.5, 2.6.1.57 | 1133569_._3_._peg_._818 | -
O-acetyl-L-homoserine:hydrogen sulfide S-(3-amino-3-carboxypropyl)transferase | H2S + O-Acetyl-L-homoserine -> Acetate + Homocysteine | cytosol | 2.5.1.49, 4.2.99.10 | 1133569_._3_._peg_._1065 | -
3-Mercaptolactate:NAD+ oxidoreductase | NAD + 3-Mercaptolactate <-> NADH + H+ + Mercaptopyruvate | cytosol | 1.1.1.27 | 1133569_._3_._peg_._1556 or 1133569_._3_._peg_._39 or 1133569_._3_._peg_._819 or 1133569_._3_._peg_._999 | -
Succinyl-CoA:L-homoserine O-succinyltransferase | Succinyl-CoA + L-Homoserine -> CoA + O-Succinyl-L-homoserine | cytosol | 2.3.1.46 | 1133569_._3_._peg_._379 | -
O4-succinyl-L-homoserine:hydrogen sulfide S-(3-amino-3-carboxypropyl)transferase | H2S + O-Succinyl-L-homoserine -> Succinate + Homocysteine | cytosol | 2.5.1.-, 2.5.1.48 | 1133569_._3_._peg_._1065 | -
O3-acetyl-L-serine:hydrogen-sulfide 2-amino-2-carboxyethyltransferase | H2S + O-Acetyl-L-serine -> Acetate + L-Cysteine | cytosol | 2.5.1.47, 2.5.1.65 | 1133569_._3_._peg_._1241 | -
L-Cysteine hydrogen-sulfide-lyase (deaminating; pyruvate-forming) | H2O + L-Cysteine -> NH3 + Pyruvate + H+ + H2S | cytosol | 4.1.99.1, 4.4.1.1, 4.4.1.28 | 1133569_._3_._peg_._1589 or 1133569_._3_._peg_._937 | -